TRANSPORT, EXTRACELLULAR in an organism or community that the file does not name (part 4 of 5)
Subsystem of reduced_model_S11 (LewisLabUCSD/iCHO3K), a genome-scale metabolic model of an organism or community that the file does not name. It holds 806 reactions and 166 genes.

483. Na+/Proline-L symporter
   sodium [extracellular space] + l-proline [extracellular space] → l-proline [cytosol] + sodium [cytosol]
   Genes: Slc38a1 or Slc38a2 or Slc38a4

484. Amino Acid-Polyamine-Organocation (APC) TCDB:2.A.3.8.1
   l-proline [cytosol] + l-tryptophan [extracellular space] ⇌ l-tryptophan [cytosol] + l-proline [extracellular space]
   Genes: Slc7a5

485. Amino Acid-Polyamine-Organocation (APC) TCDB:2.A.3.8.1
   l-proline [cytosol] + l-phenylalanine [extracellular space] ⇌ l-phenylalanine [cytosol] + l-proline [extracellular space]
   Genes: Slc7a5

486. Amino Acid-Polyamine-Organocation (Apc) Tcdb:2.A.3.8.1
   l-tyrosine [cytosol] + l-phenylalanine [extracellular space] ⇌ l-phenylalanine [cytosol] + l-tyrosine [extracellular space]
   Genes: Slc7a5

487. Amino Acid-Polyamine-Organocation (Apc) Tcdb:2.A.3.8.1
   l-valine [cytosol] + l-phenylalanine [extracellular space] ⇌ l-phenylalanine [cytosol] + l-valine [extracellular space]
   Genes: Slc7a5

488. Amino Acid-Polyamine-Organocation (Apc) Tcdb:2.A.3.8.1
   l-threonine [cytosol] + l-phenylalanine [extracellular space] ⇌ l-phenylalanine [cytosol] + l-threonine [extracellular space]
   Genes: Slc7a5

489. Y+LAT2 Utilized transport
   l-phenylalanine [cytosol] + sodium [extracellular space] + l-serine [extracellular space] → l-serine [cytosol] + sodium [cytosol] + l-phenylalanine [extracellular space]
   Genes: Slc7a6 and Slc3a2

490. L-phenylalanine transport in via sodium symport
   sodium [extracellular space] + l-phenylalanine [extracellular space] → l-phenylalanine [cytosol] + sodium [cytosol]
   Genes: Slc38a2

491. Y+LAT2 Utilized transport
   l-phenylalanine [cytosol] + sodium [extracellular space] + l-tryptophan [extracellular space] → l-tryptophan [cytosol] + sodium [cytosol] + l-phenylalanine [extracellular space]
   Genes: Slc7a6 and Slc3a2

492. Y+LAT2 Utilized transport
   l-serine [cytosol] + sodium [extracellular space] + l-phenylalanine [extracellular space] → l-phenylalanine [cytosol] + sodium [cytosol] + l-serine [extracellular space]
   Genes: Slc7a6 and Slc3a2

493. Y+LAT2 Utilized transport
   l-phenylalanine [cytosol] + sodium [extracellular space] + l-tyrosine [extracellular space] → l-tyrosine [cytosol] + sodium [cytosol] + l-phenylalanine [extracellular space]
   Genes: Slc7a6 and Slc3a2

494. Y+LAT2 Utilized transport
   l-tryptophan [cytosol] + sodium [extracellular space] + l-phenylalanine [extracellular space] → l-phenylalanine [cytosol] + sodium [cytosol] + l-tryptophan [extracellular space]
   Genes: Slc7a6 and Slc3a2

495. Y+LAT2 Utilized transport
   l-phenylalanine [cytosol] + sodium [extracellular space] + l-proline [extracellular space] → l-proline [cytosol] + sodium [cytosol] + l-phenylalanine [extracellular space]
   Genes: Slc7a6 and Slc3a2

496. Y+LAT2 Utilized transport
   l-tyrosine [cytosol] + sodium [extracellular space] + l-phenylalanine [extracellular space] → l-phenylalanine [cytosol] + sodium [cytosol] + l-tyrosine [extracellular space]
   Genes: Slc7a6 and Slc3a2

497. Y+LAT2 Utilized transport
   l-phenylalanine [cytosol] + sodium [extracellular space] + l-valine [extracellular space] → l-valine [cytosol] + sodium [cytosol] + l-phenylalanine [extracellular space]
   Genes: Slc7a6 and Slc3a2

498. Y+LAT2 Utilized transport
   l-proline [cytosol] + sodium [extracellular space] + l-phenylalanine [extracellular space] → l-phenylalanine [cytosol] + sodium [cytosol] + l-proline [extracellular space]
   Genes: Slc7a6 and Slc3a2

499. Y+LAT2 Utilized transport
   l-phenylalanine [cytosol] + sodium [extracellular space] + l-threonine [extracellular space] → l-threonine [cytosol] + sodium [cytosol] + l-phenylalanine [extracellular space]
   Genes: Slc7a6 and Slc3a2

500. Y+LAT2 Utilized transport
   l-valine [cytosol] + sodium [extracellular space] + l-phenylalanine [extracellular space] → l-phenylalanine [cytosol] + sodium [cytosol] + l-valine [extracellular space]
   Genes: Slc7a6 and Slc3a2

501. Amino Acid-Polyamine-Organocation (APC) TCDB:2.A.3.8.15
   ornithine [extracellular space] + l-phenylalanine [cytosol] → ornithine [cytosol] + l-phenylalanine [extracellular space]
   Genes: (Slc7a6 or Slc7a9) and Slc3a2

502. Y+LAT2 Utilized transport
   ornithine [cytosol] + sodium [extracellular space] + l-methionine [extracellular space] → ornithine [extracellular space] + l-methionine [cytosol] + sodium [cytosol]
   Genes: Slc7a6 and Slc3a2

503. Amino Acid-Polyamine-Organocation (APC) TCDB:2.A.3.8.15
   ornithine [extracellular space] + l-tryptophan [cytosol] → ornithine [cytosol] + l-tryptophan [extracellular space]
   Genes: (Slc7a6 or Slc7a9) and Slc3a2

504. Y+LAT2 Utilized transport
   ornithine [cytosol] + sodium [extracellular space] + l-tryptophan [extracellular space] → ornithine [extracellular space] + l-tryptophan [cytosol] + sodium [cytosol]
   Genes: Slc7a6 and Slc3a2

505. Amino Acid-Polyamine-Organocation (APC) TCDB:2.A.3.8.15
   ornithine [extracellular space] + l-tyrosine [cytosol] → ornithine [cytosol] + l-tyrosine [extracellular space]
   Genes: (Slc7a6 or Slc7a9) and Slc3a2

506. Y+LAT2 Utilized transport
   ornithine [cytosol] + sodium [extracellular space] + l-phenylalanine [extracellular space] → ornithine [extracellular space] + l-phenylalanine [cytosol] + sodium [cytosol]
   Genes: Slc7a6 and Slc3a2

507. Amino Acid-Polyamine-Organocation (APC) TCDB:2.A.3.8.15
   ornithine [extracellular space] + l-proline [cytosol] → ornithine [cytosol] + l-proline [extracellular space]
   Genes: (Slc7a6 or Slc7a9) and Slc3a2

508. Y+LAT2 Utilized transport
   ornithine [cytosol] + sodium [extracellular space] + l-tyrosine [extracellular space] → ornithine [extracellular space] + l-tyrosine [cytosol] + sodium [cytosol]
   Genes: Slc7a6 and Slc3a2

509. Amino Acid-Polyamine-Organocation (APC) TCDB:2.A.3.8.15
   ornithine [extracellular space] + l-valine [cytosol] → ornithine [cytosol] + l-valine [extracellular space]
   Genes: (Slc7a6 or Slc7a9) and Slc3a2

510. Y+LAT2 Utilized transport
   ornithine [cytosol] + sodium [extracellular space] + l-proline [extracellular space] → ornithine [extracellular space] + l-proline [cytosol] + sodium [cytosol]
   Genes: Slc7a6 and Slc3a2

511. Amino Acid-Polyamine-Organocation (APC) TCDB:2.A.3.8.15
   ornithine [extracellular space] + l-threonine [cytosol] → ornithine [cytosol] + l-threonine [extracellular space]
   Genes: (Slc7a6 or Slc7a9) and Slc3a2

512. Y+LAT2 Utilized transport
   ornithine [cytosol] + sodium [extracellular space] + l-valine [extracellular space] → ornithine [extracellular space] + l-valine [cytosol] + sodium [cytosol]
   Genes: Slc7a6 and Slc3a2

513. Amino Acid-Polyamine-Organocation (APC) TCDB:2.A.3.8.15
   ornithine [extracellular space] + l-homoserine [cytosol] → ornithine [cytosol] + l-homoserine [extracellular space]
   Genes: (Slc7a6 or Slc7a9) and Slc3a2

514. Y+LAT2 Utilized transport
   ornithine [cytosol] + sodium [extracellular space] + l-threonine [extracellular space] → ornithine [extracellular space] + l-threonine [cytosol] + sodium [cytosol]
   Genes: Slc7a6 and Slc3a2

515. L-serine/L-threonine Na-dependent exchange (Ser-L in)
   l-threonine [cytosol] + sodium [extracellular space] + l-serine [extracellular space] → l-serine [cytosol] + sodium [cytosol] + l-threonine [extracellular space]
   Genes: Slc1a5

516. Amino Acid-Polyamine-Organocation (APC) TCDB:2.A.3.8.1
   l-valine [cytosol] + l-serine [extracellular space] ⇌ l-serine [cytosol] + l-valine [extracellular space]
   Genes: Slc7a5

517. Amino Acid-Polyamine-Organocation (APC) TCDB:2.A.3.8.1
   l-threonine [cytosol] + l-serine [extracellular space] ⇌ l-serine [cytosol] + l-threonine [extracellular space]
   Genes: Slc7a5

518. Y+LAT2 Utilized transport
   l-serine [cytosol] + sodium [extracellular space] + l-tryptophan [extracellular space] → l-tryptophan [cytosol] + sodium [cytosol] + l-serine [extracellular space]
   Genes: Slc7a6 and Slc3a2

519. Y+LAT2 Utilized transport
   l-tryptophan [cytosol] + sodium [extracellular space] + l-serine [extracellular space] → l-serine [cytosol] + sodium [cytosol] + l-tryptophan [extracellular space]
   Genes: Slc7a6 and Slc3a2

520. Y+LAT2 Utilized transport
   l-serine [cytosol] + sodium [extracellular space] + l-tyrosine [extracellular space] → l-tyrosine [cytosol] + sodium [cytosol] + l-serine [extracellular space]
   Genes: Slc7a6 and Slc3a2

521. Y+LAT2 Utilized transport
   l-tyrosine [cytosol] + sodium [extracellular space] + l-serine [extracellular space] → l-serine [cytosol] + sodium [cytosol] + l-tyrosine [extracellular space]
   Genes: Slc7a6 and Slc3a2

522. Y+LAT2 Utilized transport
   l-serine [cytosol] + sodium [extracellular space] + l-proline [extracellular space] → l-proline [cytosol] + sodium [cytosol] + l-serine [extracellular space]
   Genes: Slc7a6 and Slc3a2

523. Amino Acid-Polyamine-Organocation (APC) TCDB:2.A.3.8.1
   l-proline [cytosol] + l-tyrosine [extracellular space] ⇌ l-tyrosine [cytosol] + l-proline [extracellular space]
   Genes: Slc7a5

524. Amino Acid-Polyamine-Organocation (APC) TCDB:2.A.3.8.1
   l-valine [cytosol] + l-proline [extracellular space] ⇌ l-proline [cytosol] + l-valine [extracellular space]
   Genes: Slc7a5 and Slc3a2

525. Amino Acid-Polyamine-Organocation (APC) TCDB:2.A.3.8.1
   l-threonine [cytosol] + l-proline [extracellular space] ⇌ l-proline [cytosol] + l-threonine [extracellular space]
   Genes: Slc7a5 and Slc3a2

526. Y+LAT2 Utilized transport
   l-proline [cytosol] + sodium [extracellular space] + l-serine [extracellular space] → l-serine [cytosol] + sodium [cytosol] + l-proline [extracellular space]
   Genes: Slc7a6 and Slc3a2

527. Y+LAT2 Utilized transport
   l-tryptophan [cytosol] + sodium [extracellular space] + l-proline [extracellular space] → l-proline [cytosol] + sodium [cytosol] + l-tryptophan [extracellular space]
   Genes: Slc7a6 and Slc3a2

528. Y+LAT2 Utilized transport
   l-proline [cytosol] + sodium [extracellular space] + l-tryptophan [extracellular space] → l-tryptophan [cytosol] + sodium [cytosol] + l-proline [extracellular space]
   Genes: Slc7a6 and Slc3a2

529. Y+LAT2 Utilized transport
   l-tyrosine [cytosol] + sodium [extracellular space] + l-proline [extracellular space] → l-proline [cytosol] + sodium [cytosol] + l-tyrosine [extracellular space]
   Genes: Slc7a6 and Slc3a2

530. Y+LAT2 Utilized transport
   l-proline [cytosol] + sodium [extracellular space] + l-tyrosine [extracellular space] → l-tyrosine [cytosol] + sodium [cytosol] + l-proline [extracellular space]
   Genes: Slc7a6 and Slc3a2

531. Y+LAT2 Utilized transport
   l-valine [cytosol] + sodium [extracellular space] + l-proline [extracellular space] → l-proline [cytosol] + sodium [cytosol] + l-valine [extracellular space]
   Genes: Slc7a6 and Slc3a2

532. Y+LAT2 Utilized transport
   l-proline [cytosol] + sodium [extracellular space] + l-valine [extracellular space] → l-valine [cytosol] + sodium [cytosol] + l-proline [extracellular space]
   Genes: Slc7a6 and Slc3a2

533. Y+LAT2 Utilized transport
   l-threonine [cytosol] + sodium [extracellular space] + l-proline [extracellular space] → l-proline [cytosol] + sodium [cytosol] + l-threonine [extracellular space]
   Genes: Slc7a6 and Slc3a2

534. Y+LAT2 Utilized transport
   l-proline [cytosol] + sodium [extracellular space] + l-threonine [extracellular space] → l-threonine [cytosol] + sodium [cytosol] + l-proline [extracellular space]
   Genes: Slc7a6 and Slc3a2

535. Amino Acid-Polyamine-Organocation (APC) TCDB:2.A.3.8.1
   l-threonine [cytosol] + l-tryptophan [extracellular space] ⇌ l-tryptophan [cytosol] + l-threonine [extracellular space]
   Genes: Slc7a5

536. L-threonine via sodium symport
   sodium [extracellular space] + l-threonine [extracellular space] → l-threonine [cytosol] + sodium [cytosol]
   Genes: Slc38a1 or Slc38a2 or Slc38a4

537. Amino Acid-Polyamine-Organocation (APC) TCDB:2.A.3.8.1
   l-threonine [cytosol] + l-tyrosine [extracellular space] ⇌ l-tyrosine [cytosol] + l-threonine [extracellular space]
   Genes: Slc7a5

538. Amino Acid-Polyamine-Organocation (APC) TCDB:2.A.3.8.1
   l-threonine [cytosol] + l-valine [extracellular space] ⇌ l-valine [cytosol] + l-threonine [extracellular space]
   Genes: Slc7a5 and Slc3a2

539. Y+LAT2 Utilized transport
   l-tryptophan [cytosol] + sodium [extracellular space] + l-threonine [extracellular space] → l-threonine [cytosol] + sodium [cytosol] + l-tryptophan [extracellular space]
   Genes: Slc7a6 and Slc3a2

540. Y+LAT2 Utilized transport
   l-threonine [cytosol] + sodium [extracellular space] + l-tryptophan [extracellular space] → l-tryptophan [cytosol] + sodium [cytosol] + l-threonine [extracellular space]
   Genes: Slc7a6 and Slc3a2

541. Y+LAT2 Utilized transport
   l-tyrosine [cytosol] + sodium [extracellular space] + l-threonine [extracellular space] → l-threonine [cytosol] + sodium [cytosol] + l-tyrosine [extracellular space]
   Genes: Slc7a6 and Slc3a2

542. Y+LAT2 Utilized transport
   l-threonine [cytosol] + sodium [extracellular space] + l-phenylalanine [extracellular space] → l-phenylalanine [cytosol] + sodium [cytosol] + l-threonine [extracellular space]
   Genes: Slc7a6 and Slc3a2

543. Y+LAT2 Utilized transport
   l-valine [cytosol] + sodium [extracellular space] + l-threonine [extracellular space] → l-threonine [cytosol] + sodium [cytosol] + l-valine [extracellular space]
   Genes: Slc7a6 and Slc3a2

544. Y+LAT2 Utilized transport
   l-threonine [cytosol] + sodium [extracellular space] + l-tyrosine [extracellular space] → l-tyrosine [cytosol] + sodium [cytosol] + l-threonine [extracellular space]
   Genes: Slc7a6 and Slc3a2

545. Y+LAT2 Utilized transport
   l-lysinium(1+) [cytosol] + sodium [extracellular space] + l-threonine [extracellular space] → l-threonine [cytosol] + sodium [cytosol] + l-lysinium(1+) [extracellular space]
   Genes: Slc7a6 and Slc3a2

546. Amino Acid-Polyamine-Organocation (APC) TCDB:2.A.3.8.15
   l-proline [cytosol] + l-lysinium(1+) [extracellular space] → l-lysinium(1+) [cytosol] + l-proline [extracellular space]
   Genes: (Slc7a6 or Slc7a9) and Slc3a2

547. Y+LAT2 Utilized transport
   l-lysinium(1+) [cytosol] + sodium [extracellular space] + l-valine [extracellular space] → l-valine [cytosol] + sodium [cytosol] + l-lysinium(1+) [extracellular space]
   Genes: Slc7a6 and Slc3a2

548. Amino Acid-Polyamine-Organocation (APC) TCDB:2.A.3.8.15
   l-valine [cytosol] + l-lysinium(1+) [extracellular space] → l-lysinium(1+) [cytosol] + l-valine [extracellular space]
   Genes: (Slc7a6 or Slc7a9) and Slc3a2

549. Amino Acid-Polyamine-Organocation (APC) TCDB:2.A.3.8.1
   l-valine [cytosol] + l-tryptophan [extracellular space] ⇌ l-tryptophan [cytosol] + l-valine [extracellular space]
   Genes: Slc7a5

550. Amino Acid-Polyamine-Organocation (APC) TCDB:2.A.3.8.1
   l-tyrosine [cytosol] + l-tryptophan [extracellular space] ⇌ l-tryptophan [cytosol] + l-tyrosine [extracellular space]
   Genes: Slc7a5

551. Y+LAT2 Utilized transport
   l-tryptophan [cytosol] + sodium [extracellular space] + l-tyrosine [extracellular space] → l-tyrosine [cytosol] + sodium [cytosol] + l-tryptophan [extracellular space]
   Genes: Slc7a6 and Slc3a2

552. Y+LAT2 Utilized transport
   l-tyrosine [cytosol] + sodium [extracellular space] + l-tryptophan [extracellular space] → l-tryptophan [cytosol] + sodium [cytosol] + l-tyrosine [extracellular space]
   Genes: Slc7a6 and Slc3a2

553. Y+LAT2 Utilized transport
   l-tryptophan [cytosol] + sodium [extracellular space] + l-valine [extracellular space] → l-valine [cytosol] + sodium [cytosol] + l-tryptophan [extracellular space]
   Genes: Slc7a6 and Slc3a2

554. Y+LAT2 Utilized transport
   l-valine [cytosol] + sodium [extracellular space] + l-tryptophan [extracellular space] → l-tryptophan [cytosol] + sodium [cytosol] + l-valine [extracellular space]
   Genes: Slc7a6 and Slc3a2

555. Amino Acid-Polyamine-Organocation (APC) TCDB:2.A.3.8.1
   l-valine [cytosol] + l-tyrosine [extracellular space] ⇌ l-tyrosine [cytosol] + l-valine [extracellular space]
   Genes: Slc7a5

556. Y+LAT2 Utilized transport
   l-tyrosine [cytosol] + sodium [extracellular space] + l-valine [extracellular space] → l-valine [cytosol] + sodium [cytosol] + l-tyrosine [extracellular space]
   Genes: Slc7a6 and Slc3a2

557. Y+LAT2 Utilized transport
   l-valine [cytosol] + sodium [extracellular space] + l-tyrosine [extracellular space] → l-tyrosine [cytosol] + sodium [cytosol] + l-valine [extracellular space]
   Genes: Slc7a6 and Slc3a2

558. Y+LAT2 Utilized transport
   l-serine [cytosol] + sodium [extracellular space] + l-valine [extracellular space] → l-valine [cytosol] + sodium [cytosol] + l-serine [extracellular space]
   Genes: Slc7a6 and Slc3a2

559. Y+LAT2 Utilized transport
   l-valine [cytosol] + sodium [extracellular space] + l-serine [extracellular space] → l-serine [cytosol] + sodium [cytosol] + l-valine [extracellular space]
   Genes: Slc7a6 and Slc3a2

560. Y+LAT2 Utilized transport
   l-threonine [cytosol] + sodium [extracellular space] + l-valine [extracellular space] → l-valine [cytosol] + sodium [cytosol] + l-threonine [extracellular space]
   Genes: Slc7a6 and Slc3a2

561. Y+LAT2 Utilized transport
   l-histidine [cytosol] + sodium [extracellular space] + l-threonine [extracellular space] → l-threonine [cytosol] + sodium [cytosol] + l-histidine [extracellular space]
   Genes: Slc7a6 and Slc3a2

562. Amino Acid-Polyamine-Organocation (APC) TCDB:2.A.3.8.15
   l-threonine [cytosol] + l-lysinium(1+) [extracellular space] → l-lysinium(1+) [cytosol] + l-threonine [extracellular space]
   Genes: (Slc7a6 or Slc7a9) and Slc3a2

563. Amino Acid-Polyamine-Organocation (APC) TCDB:2.A.3.8.15
   l-threonine [cytosol] + l-argininium(1+) [extracellular space] → l-argininium(1+) [cytosol] + l-threonine [extracellular space]
   Genes: (Slc7a6 or Slc7a9) and Slc3a2

564. Amino Acid-Polyamine-Organocation (APC) TCDB:2.A.3.8.15
   l-valine [cytosol] + l-argininium(1+) [extracellular space] → l-argininium(1+) [cytosol] + l-valine [extracellular space]
   Genes: (Slc7a6 or Slc7a9) and Slc3a2

565. CO transporter via diffusion
   carbon monoxide [cytosol] ⇌ carbon monoxide [extracellular space]

566. xenobiotic transport
   coumarin; 2h-1-benzopyran-2-one [extracellular space] ⇌ coumarin; 2h-1-benzopyran-2-one [cytosol]
   Genes: Slco3a1

567. chondroitin sulfate A transport, golgi to extracellular
   chondroitin sulfate a (galnac4s-glca) proteoglycan [Golgi apparatus] → chondroitin sulfate a (galnac4s-glca) proteoglycan [extracellular space]

568. chondroitin sulfate B transport, golgi to extracellular
   chondroitin sulfate b / dermatan sulfate (idoa2s-galnac4s) proteoglycan [Golgi apparatus] → chondroitin sulfate b / dermatan sulfate (idoa2s-galnac4s) proteoglycan [extracellular space]

569. chondroitin sulfate C transport, golgi to extracellular
   chondroitin sulfate c (galnac6s-glca) proteoglycan [Golgi apparatus] → chondroitin sulfate c (galnac6s-glca) proteoglycan [extracellular space]

570. chondroitin sulfate D transport, golgi to extracellular
   chondroitin sulfate d (glcnac6s-glca2s) proteoglycan [Golgi apparatus] → chondroitin sulfate d (glcnac6s-glca2s) proteoglycan [extracellular space]

571. chondroitin sulfate E transport, golgi to extracellular
   chondroitin sulfate e (galnac4,6dis-glca) proteoglycan [Golgi apparatus] → chondroitin sulfate e (galnac4,6dis-glca) proteoglycan [extracellular space]

572. Cyanide transport via diffusion (extracellular to cytosol)
   hydrogen cyanide [extracellular space] ⇌ hydrogen cyanide [cytosol]

573. L-cystine/L-glutamate exchanger
   l-glutamate(1-) [cytosol] + l-cystine [extracellular space] ⇌ l-cystine [cytosol] + l-glutamate(1-) [extracellular space]
   Genes: Slc7a11 and Slc3a2

574. cytidine facilated transport in cytosol
   cytidine [extracellular space] ⇌ cytidine [cytosol]
   Genes: Slc29a2 or LOC100754792

575. deoxyadenosine transport via diffusion
   deoxyadenosine [extracellular space] ⇌ deoxyadenosine [cytosol]
   Genes: Slc29a2

576. dehydroascorbate transport (uniport)
   dehydroascorbate [extracellular space] ⇌ dehydroascorbate [cytosol]
   Genes: LOC100770570 or Slc2a1

577. deoxyinosine transport via diffusion
   deoxyinosine [extracellular space] ⇌ deoxyinosine [cytosol]
   Genes: Slc29a2

578. D-lactate transport via proton symport
   H+ [extracellular space] + (r)-lactate [extracellular space] ⇌ H+ [cytosol] + (r)-lactate [cytosol]
   Genes: Slc16a7 or Slc16a8 or Slc16a1 or Slc16a3

579. 2,6 dimethylheptanoyl carnitine transport
   2,6 dimethylheptanoyl carnitine [cytosol] ⇌ 2,6 dimethylheptanoyl carnitine [extracellular space]

580. Dopamine 3-O-Glucuronide Transport
   atp c10h12n5o13p3 [cytosol] + h2o [cytosol] + dopamine-3-o-glucuronide [cytosol] → H+ [cytosol] + phosphate [cytosol] + adp c10h12n5o10p2 [cytosol] + dopamine-3-o-glucuronide [extracellular space]
   Genes: Abcc1 or Abcc10

581. Dopamine 4-O-Glucuronide Transport
   atp c10h12n5o13p3 [cytosol] + h2o [cytosol] + dopamine-4-o-glucuronide [cytosol] → H+ [cytosol] + phosphate [cytosol] + adp c10h12n5o10p2 [cytosol] + dopamine-4-o-glucuronide [extracellular space]
   Genes: Abcc1 or Abcc10

582. EDRxns036
   (5z,9e,14z)-(8xi,11r,12s)-11,12-epoxy-8-hydroxyicosa-5,9,14-trienoate [cytosol] ⇌ (5z,9e,14z)-(8xi,11r,12s)-11,12-epoxy-8-hydroxyicosa-5,9,14-trienoate [extracellular space]
   Genes: Slc27a1

583. ethanol reversible transport
   ethanol [extracellular space] ⇌ ethanol [cytosol]

584. fatty acid electroneutral transport
   sodium [cytosol] + octadecanoate (n-c18:0) [cytosol] ⇌ sodium [extracellular space] + octadecanoate (n-c18:0) [extracellular space]
   Genes: Slc27a3 or Slc27a4 or Slc27a1 or Slc27a2 or Slc27a5 or Slc27a6

585. uptake of food iron by DMT1 transporter
   H+ [extracellular space] + iron (fe2+) [extracellular space] → H+ [cytosol] + iron (fe2+) [cytosol]
   Genes: Slc11a2

586. transport of ferrous iron into blood
   iron (fe3+) [cytosol] → iron (fe3+) [extracellular space]
   Genes: Slc40a1

587. FMNALKPle
   h2o + fmn c17h19n4o9p → phosphate + riboflavin c17h20n4o6  (extracellular space)
   Genes: Acp1 or LOC100751774

588. blood group intracellular transport
   iv3-a-neu5ac,iii4-a-fuc-lc4cer [extracellular space] ⇌ iv3-a-neu5ac,iii4-a-fuc-lc4cer [cytosol]

589. blood group intracellular transport
   (gal)4 (glc)1 (glcnac)3 (lfuc)3 (cer)1 (13 - 14) [extracellular space] ⇌ (gal)4 (glc)1 (glcnac)3 (lfuc)3 (cer)1 (13 - 14) [cytosol]

590. galacglcgalgbside hs transport
   gal-glcnac-gal globoside [cytosol] ⇌ gal-glcnac-gal globoside [extracellular space]

591. blood group intracellular transport
   (gal)4 (glc)1 (glcnac)2 (lfuc)1 (cer)1 (14) [extracellular space] ⇌ (gal)4 (glc)1 (glcnac)2 (lfuc)1 (cer)1 (14) [cytosol]

592. galactose transport (uniport)
   d-galactose [extracellular space] ⇌ d-galactose [cytosol]
   Genes: Slc2a1 or Slc2a2 or LOC100770570 or Slc2a8 or Slc2a10

593. Transport of Galactitol
   galactitol [cytosol] ⇌ galactitol [extracellular space]

594. glucosamine transport (uniport)
   d-glucosamine [extracellular space] ⇌ d-glucosamine [cytosol]
   Genes: Slc2a1 or Slc2a2 or Slc2a4

595. glucose transport (uniport), cytosolic
   d-glucose [extracellular space] → d-glucose [cytosol]
   Genes: Slc2a1 or Slc2a2 or LOC100770570 or Slc2a4 or Slc2a6 or LOC100773299 or Slc2a8 or Slc2a9 or Slc2a10 or Slc2a12

596. glucose transport in via proton symport, cytosolic
   H+ [extracellular space] + d-glucose [extracellular space] ⇌ H+ [cytosol] + d-glucose [cytosol]
   Genes: LOC100750542

597. Betaine transport (sodium symport) (1:1)
   sodium [extracellular space] + glycine betaine [extracellular space] ⇌ glycine betaine [cytosol] + sodium [cytosol]
   Genes: LOC100755796

598. L-glycerate export
   (s)-glycerate [cytosol] → (s)-glycerate [extracellular space]

599. guanosine facilated transport in cytosol
   guanosine [extracellular space] ⇌ guanosine [cytosol]
   Genes: Slc29a2 or LOC100754792

600. Guanine transport
   guanine [extracellular space] ⇌ guanine [cytosol]
   Genes: Slc29a2 or LOC100754792

601. xenobiotic transport
   umbelliferone; 7-hydroxy-2h-1-benzopyran-2-one [extracellular space] ⇌ umbelliferone; 7-hydroxy-2h-1-benzopyran-2-one [cytosol]

602. HMR 0287
   atp c10h12n5o13p3 [cytosol] + h2o [cytosol] + arachidic acid [cytosol] → H+ [cytosol] + phosphate [cytosol] + adp c10h12n5o10p2 [cytosol] + arachidic acid [extracellular space]
   Genes: Abca1

603. HMR 0317
   atp c10h12n5o13p3 [cytosol] + h2o [cytosol] + behenate, docosanoate [cytosol] → H+ [cytosol] + phosphate [cytosol] + adp c10h12n5o10p2 [cytosol] + behenate, docosanoate [extracellular space]
   Genes: Abca1

604. HMR 0770
   d-glucosyl-n-acylsphingosine [cytosol] ⇌ d-glucosyl-n-acylsphingosine [extracellular space]
   Genes: Gltp

605. HMR 6989
   sodium [extracellular space] + iodide [extracellular space] → iodide [cytosol] + sodium [cytosol]
   Genes: Slc5a5

606. HMR 9191
   d-serine [extracellular space] → d-serine [cytosol]
   Genes: Slc7a10 or Slc3a2

607. heparan sulfate transport, golgi to extracellular
   heparan sulfate proteoglycan [Golgi apparatus] → heparan sulfate proteoglycan [extracellular space]

608. Hypoxanthine transport
   hypoxanthine [extracellular space] ⇌ hypoxanthine [cytosol]
   Genes: Slc29a2 or LOC100754792

609. L-iduronate transport, extracellular
   l-iduronate [extracellular space] ⇌ l-iduronate [cytosol]

610. Transport of Indole-3-Acetate
   indole 3 acetate c10h8no2 [cytosol] ⇌ indole 3 acetate c10h8no2 [extracellular space]

611. Inosine transport (diffusion)
   inosine [extracellular space] ⇌ inosine [cytosol]
   Genes: Slc29a2 or LOC100754792

612. keratan sulfate II (core2) transport, golgi to extracellular
   keratan sulfate ii (core 2-linked) [Golgi apparatus] → keratan sulfate ii (core 2-linked) [extracellular space]

613. keratan sulfate II (core4) transport, golgi to extracellular
   keratan sulfate ii (core 4-linked) [Golgi apparatus] → keratan sulfate ii (core 4-linked) [extracellular space]

614. lactose transport from Golgi to extracellular (via vesicle)
   lactose c12h22o11 [Golgi apparatus] → lactose c12h22o11 [extracellular space]

615. leukotriene B4 transport
   atp c10h12n5o13p3 [cytosol] + h2o [cytosol] + leukotriene b4(1-) [extracellular space] ⇌ H+ [cytosol] + phosphate [cytosol] + adp c10h12n5o10p2 [cytosol] + 5,12-dihydroxy-6,8,10,14-eicosatetraenoic acid [cytosol]
   Genes: Abcc4

616. lysophosphatidylcholine transport
   lysophosphatidylcholine [extracellular space] ⇌ lysophosphatidylcholine [cytosol]
   Genes: Mfsd2a or Mfsd2b

617. mannose transport (uniport)
   d-mannose [extracellular space] ⇌ d-mannose [cytosol]
   Genes: Slc2a1 or Slc2a2 or LOC100770570

618. oagd3 hs transport
   9-o-acetylated gd3 [cytosol] ⇌ 9-o-acetylated gd3 [extracellular space]

619. oagt3 hs transport
   9-o-acetylated gt3 [cytosol] ⇌ 9-o-acetylated gt3 [extracellular space]

620. phosphatidylcholine transporter
   atp c10h12n5o13p3 [cytosol] + h2o [cytosol] + phosphatidylcholine [cytosol] → H+ [cytosol] + phosphate [cytosol] + adp c10h12n5o10p2 [cytosol] + phosphatidylcholine [extracellular space]
   Genes: Abcb4

621. Phosphatidylglycerol Transport by ABCa3
   atp c10h12n5o13p3 [cytosol] + h2o [cytosol] + phosphatidylglycerol(1-) [cytosol] → H+ [cytosol] + phosphate [cytosol] + adp c10h12n5o10p2 [cytosol] + phosphatidylglycerol(1-) [extracellular space]
   Genes: Abca3

622. Transport of Phenylpyruvate via Proton Symport
   H+ [extracellular space] + keto-phenylpyruvate [extracellular space] ⇌ H+ [cytosol] + phenylpyruvate [cytosol]
   Genes: Slc16a1 or Slc16a7 or Slc16a3

623. fatty acid transport via diffusion
   phytanic acid [extracellular space] ⇌ phytanic acid [cytosol]

624. phosphate transport in/out via Na+ symporter
   1.5 sodium [extracellular space] + phosphate [extracellular space] ⇌ phosphate [cytosol] + 1.5 sodium [cytosol]
   Genes: Slc20a1 or Slc20a2

625. phosphate transport in/out via two Na+ symporter
   2 sodium [extracellular space] + phosphate [extracellular space] ⇌ phosphate [cytosol] + 2 sodium [cytosol]
   Genes: Slc34a3 or Slc20a2 or Slc20a1

626. pyruvate reversible transport via proton symport
   H+ [extracellular space] + pyruvate [extracellular space] ⇌ H+ [cytosol] + pyruvate [cytosol]
   Genes: Slc16a3 or Slc16a7 or Slc16a1

627. Acetoacetate/Pyruvate extracellular transport
   acetoacetate [cytosol] + pyruvate [extracellular space] ⇌ pyruvate [cytosol] + acetoacetate [extracellular space]
   Genes: Slc16a1

628. acetoacetate transport via proton symport
   H+ [extracellular space] + acetoacetate [extracellular space] ⇌ H+ [cytosol] + acetoacetate [cytosol]
   Genes: Slc16a1 or Slc16a7 or Slc16a8 or Slc16a3 or Slc16a14

629. Acetoacetate/Acetate extracellular transport
   acetoacetate [cytosol] + acetate [extracellular space] ⇌ acetate [cytosol] + acetoacetate [extracellular space]
   Genes: Slc16a1

630. acetate reversible transport via proton symport
   H+ [extracellular space] + acetate [extracellular space] ⇌ H+ [cytosol] + acetate [cytosol]
   Genes: Slc16a1 or Slc16a7 or Slc16a8 or Slc16a3 or Slc16a14

631. 2-Hydroxybutyrate/Acetate extracellular transport
   2 hydroxybutyrate c4h7o3 [cytosol] + acetate [extracellular space] ⇌ acetate [cytosol] + 2 hydroxybutyrate c4h7o3 [extracellular space]
   Genes: Slc16a1

632. 2-hydroxybutyrate cotransport with proton
   H+ [extracellular space] + 2 hydroxybutyrate c4h7o3 [extracellular space] ⇌ H+ [cytosol] + 2 hydroxybutyrate c4h7o3 [cytosol]
   Genes: Slc16a7 or Slc16a1 or Slc16a3 or Slc16a8

633. 2-Hydroxybutyrate/Acetoacetate extracellular transport
   acetoacetate [cytosol] + 2 hydroxybutyrate c4h7o3 [extracellular space] ⇌ 2 hydroxybutyrate c4h7o3 [cytosol] + acetoacetate [extracellular space]
   Genes: Slc16a1

634. 2-Hydroxybutyrate/pyruvate extracellular transport
   2 hydroxybutyrate c4h7o3 [cytosol] + pyruvate [extracellular space] ⇌ pyruvate [cytosol] + 2 hydroxybutyrate c4h7o3 [extracellular space]
   Genes: Slc16a1

635. 2-Hydroxybutyrate/Formate extracellular transport
   2 hydroxybutyrate c4h7o3 [cytosol] + formate [extracellular space] ⇌ formate [cytosol] + 2 hydroxybutyrate c4h7o3 [extracellular space]
   Genes: Slc16a1

636. 2-Hydroxybutyrate/Propionate extracellular transport
   2 hydroxybutyrate c4h7o3 [cytosol] + propionate (n-c3:0) [extracellular space] ⇌ 2 hydroxybutyrate c4h7o3 [extracellular space] + propionate (n-c3:0) [cytosol]
   Genes: Slc16a1

637. 2-Hydroxybutyrate/Lactate extracellular transport
   (s)-lactate [extracellular space] + 2 hydroxybutyrate c4h7o3 [cytosol] ⇌ (s)-lactate [cytosol] + 2 hydroxybutyrate c4h7o3 [extracellular space]
   Genes: Slc16a1

638. 2-Hydroxybutyrate/Butyrate extracellular transport
   2 hydroxybutyrate c4h7o3 [cytosol] + butyrate (n-c4:0) [extracellular space] ⇌ 2 hydroxybutyrate c4h7o3 [extracellular space] + butyrate (n-c4:0) [cytosol]
   Genes: Slc16a1

639. 2-Hydroxybutyrate/retinoate extracellular transport
   2 hydroxybutyrate c4h7o3 [cytosol] + retinoate [extracellular space] ⇌ 2 hydroxybutyrate c4h7o3 [extracellular space] + retinoate [cytosol]
   Genes: Slc16a1

640. 2-oxoglutarate/2-hydroxybutyrate extracellular transport
   2 hydroxybutyrate c4h7o3 [cytosol] + 2-oxoglutarate [extracellular space] ⇌ 2-oxoglutarate [cytosol] + 2 hydroxybutyrate c4h7o3 [extracellular space]
   Genes: Slc16a1

641. 3-hydroxybutyrate/2-hydroxybutyrate extracellular transport
   2 hydroxybutyrate c4h7o3 [cytosol] + (r)-3-hydroxybutanoate [extracellular space] ⇌ 2 hydroxybutyrate c4h7o3 [extracellular space] + (r)-3-hydroxybutanoate [cytosol]
   Genes: Slc16a1

642. Major Facilitator(MFS) TCDB:2.A.1.13.1
   (r)-3-hydroxybutanoate [cytosol] + pyruvate [extracellular space] ⇌ pyruvate [cytosol] + (r)-3-hydroxybutanoate [extracellular space]
   Genes: Slc16a1

643. 2-oxoglutarate/3-hydroxybutyrate extracellular transport
   2-oxoglutarate [extracellular space] + (r)-3-hydroxybutanoate [cytosol] ⇌ 2-oxoglutarate [cytosol] + (r)-3-hydroxybutanoate [extracellular space]
   Genes: Slc16a1

644. Transport of Glutarate, Extracellular, Antiport
   2-oxoglutarate [extracellular space] + glutarate [cytosol] ⇌ 2-oxoglutarate [cytosol] + glutarate [extracellular space]
   Genes: Slc22a8

645. Transport of Homovanillate by Oat3
   homovanillate [cytosol] + 2-oxoglutarate [extracellular space] ⇌ 2-oxoglutarate [cytosol] + homovanillate [extracellular space]
   Genes: Slc22a8

646. Major Facilitator(MFS) TCDB:2.A.1.13.1
   2-oxoglutarate [cytosol] + pyruvate [extracellular space] ⇌ pyruvate [cytosol] + 2-oxoglutarate [extracellular space]
   Genes: Slc16a1

647. Oxoglutarate active transport
   sodium [extracellular space] + 2-oxoglutarate [extracellular space] → 2-oxoglutarate [cytosol] + sodium [cytosol]
   Genes: Slc25a19 or Slc25a21

648. 2-oxoglutarate/Acetate extracellular transport
   acetate [cytosol] + 2-oxoglutarate [extracellular space] ⇌ 2-oxoglutarate [cytosol] + acetate [extracellular space]
   Genes: Slc16a1

649. Major Facilitator(MFS) TCDB:2.A.1.13.1
   acetate [cytosol] + pyruvate [extracellular space] ⇌ pyruvate [cytosol] + acetate [extracellular space]
   Genes: Slc16a1

650. Acetate/formate extracellular transport
   formate [cytosol] + acetate [extracellular space] ⇌ acetate [cytosol] + formate [extracellular space]
   Genes: Slc16a1

651. Acetate/Propionate extracellular transport
   acetate [extracellular space] + propionate (n-c3:0) [cytosol] ⇌ acetate [cytosol] + propionate (n-c3:0) [extracellular space]
   Genes: Slc16a1

652. Acetate/Lactate extracellular transport
   (s)-lactate [cytosol] + acetate [extracellular space] ⇌ acetate [cytosol] + (s)-lactate [extracellular space]
   Genes: Slc16a1

653. Acetate/Butyrate extracellular transport
   acetate [extracellular space] + butyrate (n-c4:0) [cytosol] ⇌ acetate [cytosol] + butyrate (n-c4:0) [extracellular space]
   Genes: Slc16a1

654. Acetate/retinoate extracellular transport
   acetate [extracellular space] + retinoate [cytosol] ⇌ acetate [cytosol] + retinoate [extracellular space]
   Genes: Slc16a1

655. Acetate/3-hydroxybutyrate extracellular transport
   acetate [extracellular space] + (r)-3-hydroxybutanoate [cytosol] ⇌ acetate [cytosol] + (r)-3-hydroxybutanoate [extracellular space]
   Genes: Slc16a1

656. Formate/3-hydroxybutyrate extracellular transport
   (r)-3-hydroxybutanoate [cytosol] + formate [extracellular space] ⇌ formate [cytosol] + (r)-3-hydroxybutanoate [extracellular space]
   Genes: Slc16a1

657. Major Facilitator(MFS) TCDB:2.A.1.13.1
   (r)-3-hydroxybutanoate [cytosol] + propionate (n-c3:0) [extracellular space] ⇌ (r)-3-hydroxybutanoate [extracellular space] + propionate (n-c3:0) [cytosol]
   Genes: Slc16a1

658. 3-hydroxybutyrate/Acetoacetate extracellular transport
   acetoacetate [extracellular space] + (r)-3-hydroxybutanoate [cytosol] ⇌ acetoacetate [cytosol] + (r)-3-hydroxybutanoate [extracellular space]
   Genes: Slc16a1

659. Acetoacetate/formate extracellular transport
   acetoacetate [cytosol] + formate [extracellular space] ⇌ formate [cytosol] + acetoacetate [extracellular space]
   Genes: Slc16a1

660. Acetoacetate/Pyruvate extracellular transport
   acetoacetate [cytosol] + propionate (n-c3:0) [extracellular space] ⇌ acetoacetate [extracellular space] + propionate (n-c3:0) [cytosol]
   Genes: Slc16a1

661. Acetoacetate/lactate extracellular transport
   acetoacetate [cytosol] + (s)-lactate [extracellular space] ⇌ (s)-lactate [cytosol] + acetoacetate [extracellular space]
   Genes: Slc16a1

662. Acetoacetate/retinoate extracellular transport
   acetoacetate [cytosol] + retinoate [extracellular space] ⇌ acetoacetate [extracellular space] + retinoate [cytosol]
   Genes: Slc16a1